# Riboflavin metabolism - Altererythrobacter sp. N1
KEGG pathway altn00740
Organism: Altererythrobacter sp. N1 (Prokaryotes > Bacteria > Alphaproteobacteria > Altererythrobacter)
Derived from the reference map by orthology, which does not show that the pathway is active here.
Only part of this genome's gene assignments is listed here.
Class: Metabolism > Metabolism of cofactors and vitamins

Reactions
* GTP => 2,5-Diamino-6-(5-phospho-D-ribosylamino)pyrimidin-4(3H)-one. GTP + 4 H2O <=> Formate + 2,5-Diamino-6-(5-phospho-D-ribosylamino)pyrimidin-4(3H)-one + 2 Orthophosphate (R00425, EC 3.5.4.25). Catalysed by GTP cyclohydrolase II: ribA (LBX01_02620); 3,4-dihydroxy 2-butanone 4-phosphate synthase / GTP cyclohydrolase II: ribB (LBX01_13935).
* 2,5-Diamino-6-(5-phospho-D-ribosylamino)pyrimidin-4(3H)-one => 5-Amino-6-(5'-phosphoribosylamino)uracil. 2,5-Diamino-6-(5-phospho-D-ribosylamino)pyrimidin-4(3H)-one + H2O <=> 5-Amino-6-(5'-phosphoribosylamino)uracil + Ammonia (R03459, EC 3.5.4.26). Catalysed by diaminohydroxyphosphoribosylaminopyrimidine deaminase / 5-amino-6-(5-phosphoribosylamino)uracil reductase: ribD (LBX01_00840).
* 5-Amino-6-(5'-phosphoribosylamino)uracil => 5-Amino-6-(5'-phospho-D-ribitylamino)uracil. 5-Amino-6-(5'-phospho-D-ribitylamino)uracil + NADP+ <=> 5-Amino-6-(5'-phosphoribosylamino)uracil + NADPH + H+ (R03458, EC 1.1.1.193). Catalysed by diaminohydroxyphosphoribosylaminopyrimidine deaminase / 5-amino-6-(5-phosphoribosylamino)uracil reductase: ribD.
* D-Ribulose 5-phosphate => L-3,4-Dihydroxybutan-2-one 4-phosphate. D-Ribulose 5-phosphate <=> L-3,4-Dihydroxybutan-2-one 4-phosphate + Formate (R07281, EC 4.1.99.12). Catalysed by 3,4-dihydroxy 2-butanone 4-phosphate synthase / GTP cyclohydrolase II: ribB.
* 5-Amino-6-(1-D-ribitylamino)uracil + L-3,4-Dihydroxybutan-2-one 4-phosphate => 6,7-Dimethyl-8-(D-ribityl)lumazine. 5-Amino-6-(1-D-ribitylamino)uracil + L-3,4-Dihydroxybutan-2-one 4-phosphate <=> 6,7-Dimethyl-8-(D-ribityl)lumazine + 2 H2O + Orthophosphate (R04457, EC 2.5.1.78). Catalysed by 6,7-dimethyl-8-ribityllumazine synthase: ribH (LBX01_12280).
